De Novo Triacylglycerol Biosynthesis TG(10:0/a-21:0/i-13:0) (SMP0032027, PW032926)

Organism: Homo sapiens
Category: Metabolic

Description:
A triglyceride (TG, triacylglycerol, TAG, or triacylglyceride) is an ester derived from glycerol and three fatty acids. Triglycerides are the main constituents of body fat in humans and other animals, as well as vegetable fat. They are also present in the blood to enable the bidirectional transference of adipose fat and blood glucose from the liver, and are a major component of human skin oils. (Wikipedia) De novo biosynthesis of triglycerides is also known as the phosphatidic acid pathway, and it is mainly associated with the liver and adipose tissue. All membrane-localized enzymes are coloured dark green in the image. First, dihydroxyacetone phosphate (or glycerone phosphate) from glycolysis is used by the cytosolic enzyme glycerol-3-phosphate dehydrogenase [NAD(+)] to synthesize sn-glycerol 3-phosphate. Second, the mitochondrial outer membrane enzyme glycerol-3-phosphate acyltransferase esterifies an acyl-group to the sn-1 position of sn-glycerol 3-phosphate to form 1-acyl-sn-glycerol 3-phosphate (lysophosphatidic acid or LPA). The next three steps are localized to the endoplasmic reticulum membrane. The enzyme 1-acyl-sn-glycerol-3-phosphate acyltransferase converts LPA into phosphatidic acid (1,2-diacyl-sn-glycerol 3-phosphate) by esterifying an acyl-group to the sn-2 position of the glycerol backbone. Next, magnesium-dependent phosphatidate phosphatase catalyzes the conversion of phosphatidic acid into diacylglycerol. Last, the enzyme diacylglycerol O-acyltransferase synthesizes triacylglycerol from diacylglycerol and a fatty acyl-CoA.

Proteins:
Glycerol-3-phosphate acyltransferase 1, mitochondrial (GPAM, Q9HCL2); Glycerol-3-phosphate dehydrogenase [NAD(+)], cytoplasmic (GPD1, P21695); 1-acyl-sn-glycerol-3-phosphate acyltransferase alpha (AGPAT1, Q99943); Diacylglycerol O-acyltransferase 1 (DGAT1, O75907); Phosphatidate phosphatase LPIN1 (LPIN1, Q14693)

Metabolites:
Anteisoheneicosanoyl-CoA; Coenzyme A; DG(10:0/a-21:0/0:0); Decanoyl-CoA; Dihydroxyacetone phosphate; Glycerol 3-phosphate; Hydrogen Ion; Isotridecanoyl-CoA; LPA(10:0/0:0); NAD; NADH; PA(10:0/a-21:0); Phosphate; TG(10:0/a-21:0/i-13:0); Water

Reactions:
1. NADH + Dihydroxyacetone phosphate + Hydrogen Ion => NAD + Glycerol 3-phosphate; enzyme: Glycerol-3-phosphate dehydrogenase [NAD(+)], cytoplasmic (GPD1)
2. Decanoyl-CoA + Glycerol 3-phosphate => Coenzyme A + LPA(10:0/0:0); enzyme: Glycerol-3-phosphate acyltransferase 1, mitochondrial (GPAM)
3. Anteisoheneicosanoyl-CoA + LPA(10:0/0:0) => Coenzyme A + PA(10:0/a-21:0); enzyme: 1-acyl-sn-glycerol-3-phosphate acyltransferase alpha (AGPAT1)
4. Water + PA(10:0/a-21:0) => DG(10:0/a-21:0/0:0) + Phosphate; enzyme: Phosphatidate phosphatase LPIN1 (LPIN1)
5. Isotridecanoyl-CoA + DG(10:0/a-21:0/0:0) => Coenzyme A + TG(10:0/a-21:0/i-13:0); enzyme: Diacylglycerol O-acyltransferase 1 (DGAT1)

Linked pathways:
Glycolysis via Dihydroxyacetone phosphate

References:
PMID 18238778, PMID 21873652, PMID 16214399, PMID 8944226, PMID 24549054, PMID 7772607, PMID 14702039, PMID 17974005